Coenzyme B Biosynthesis in an organism or community that the file does not name
Subsystem of bin36.mdl (vicru93/Community-scale-metabolic-modelling-in-AD), a genome-scale metabolic model of an organism or community that the file does not name. It holds 5 reactions.
The model file names no subsystems; reactions are grouped by the subsystem or pathway that their identifiers have in BiGG, VMH, KEGG or MetaCyc, so a group may be only a fragment of its pathway.

reaction | equation | compartment | EC | gene rule | PMID
rxn10611_c0: threo-iso(homo)3citrate dehydrogenase | NAD + (-)threo-iso(homo)3citrate => 2-oxooctanedioic acid + NADH + CO2 | cytosol | - | - | -
rxn10437_c0: alpha-ketosubmerate decarboxylase | H+ + 2-oxooctanedioic acid => CO2 + 7-oxoheptanoic acid | cytosol | - | - | -
rxn10424_c0: 7-mercaptoheptanoate synthase | 7-oxoheptanoic acid + NADH + H+ + L-Cysteine => 7-mercaptoheptanoic acid + NAD + L-Serine | cytosol | - | - | -
rxn10610_c0: threo-iso(homo)2citrate dehydrogenase | NAD + (-)threo-iso(homo)2citrate => NADH + CO2 + 2-oxoheptanedioic acid | cytosol | - | - | -
rxn10435_c0: alpha-ketopimelate:CoA ligase | 2-oxoheptanedioic acid + H2O + Acetyl-CoA => CoA + H+ + (R)-(homo)3citrate | cytosol | - | - | -